Path2Models BMID000000142441: Fatty acid degradation
Organism: Pseudomonas aeruginosa M18
33 reactions and 26 genes.
The model assigns no subsystems; reactions are grouped by the KEGG pathway of their KEGG reaction, so a group may be only a fragment of its pathway. Arrows are two-way because the pipeline did not curate directions.

- H(+) + palmitoyl-CoA + FAD ⇌ H(+) + FADH2 + (E)-hexadec-2-enoyl-CoA in the intracellular. Palmitoyl-CoA:oxygen 2-oxidoreductase (EC 1.3.3.6, 1.3.8.7, 1.3.8.8, 1.3.8.9, 1.3.99.-, 1.3.99.13, 1.3.99.3), encoded by PAM18_2148.
- H2O + (E)-hexadec-2-enoyl-CoA ⇌ (S)-3-hydroxypalmitoyl-CoA in the intracellular. (S)-3-Hydroxyhexadecanoyl-CoA hydro-lyase (EC 4.2.1.17, 4.2.1.74), encoded by PAM18_1539 or PAM18_1946 or PAM18_3223 or PAM18_3298 or PAM18_3309.
- H(+) + NADH(2-) + 3-oxopalmitoyl-CoA(4-) ⇌ NAD(+) + (S)-3-hydroxypalmitoyl-CoA in the intracellular. (S)-3-Hydroxyhexadecanoyl-CoA:NAD+ oxidoreductase (EC 1.1.1.211, 1.1.1.35), encoded by PAM18_1946 or PAM18_3309.
- H(+) + NADH(2-) + acetoacetyl-CoA(4-) ⇌ (S)-3-hydroxybutanoyl-CoA(4-) + NAD(+) in the intracellular. (S)-3-Hydroxybutanoyl-CoA:NAD+ oxidoreductase (EC 1.1.1.157, 1.1.1.211, 1.1.1.35), encoded by PAM18_1946 or PAM18_3309 or PAM18_1395 or PAM18_3419 or PAM18_5506.
- H2O + crotonoyl-CoA(4-) ⇌ (S)-3-hydroxybutanoyl-CoA(4-) in the intracellular. (S)-3-Hydroxybutanoyl-CoA hydro-lyase (EC 4.2.1.-, 4.2.1.116, 4.2.1.17, 4.2.1.55), encoded by PAM18_1539 or PAM18_1946 or PAM18_3223 or PAM18_3298 or PAM18_3309.
- (R)-3-hydroxybutanoyl-CoA(4-) ⇌ (S)-3-hydroxybutanoyl-CoA(4-) in the intracellular. (S)-3-Hydroxybutanoyl-CoA 3-epimerase (EC 5.1.2.3), encoded by PAM18_1946 or PAM18_3309.
- H(+) + NADH(2-) + 3-oxohexanoyl-CoA ⇌ (S)-3-hydroxyhexanoyl-CoA + NAD(+) in the intracellular. (S)-hydroxyhexanoyl-CoA:NAD+ oxidoreductase (EC 1.1.1.211, 1.1.1.35), encoded by PAM18_1946 or PAM18_3309.
- H2O + trans-hex-2-enoyl-CoA ⇌ (S)-3-hydroxyhexanoyl-CoA in the intracellular. (S)-Hydroxyhexanoyl-CoA hydro-lyase (EC 4.2.1.-, 4.2.1.17, 4.2.1.74), encoded by PAM18_1539 or PAM18_1946 or PAM18_3223 or PAM18_3298 or PAM18_3309.
- H(+) + NADH(2-) + 3-oxooctanoyl-CoA ⇌ (S)-3-hydroxyoctanoyl-CoA + NAD(+) in the intracellular. (S)-hydroxyoctanoyl-CoA:NAD+ oxidoreductase (EC 1.1.1.211, 1.1.1.35), encoded by PAM18_1946 or PAM18_3309.
- H2O + trans-oct-2-enoyl-CoA ⇌ (S)-3-hydroxyoctanoyl-CoA in the intracellular. (S)-Hydroxyoctanoyl-CoA hydro-lyase (EC 4.2.1.17, 4.2.1.74), encoded by PAM18_1539 or PAM18_1946 or PAM18_3223 or PAM18_3298 or PAM18_3309.
- H(+) + NADH(2-) + 3-oxodecanoyl-CoA ⇌ (S)-3-hydroxydecanoyl-CoA + NAD(+) in the intracellular. (S)-hydroxydecanoyl-CoA:NAD+ oxidoreductase (EC 1.1.1.211, 1.1.1.35), encoded by PAM18_1946 or PAM18_3309.
- H2O + trans-dec-2-enoyl-CoA ⇌ (S)-3-hydroxydecanoyl-CoA in the intracellular. (S)-Hydroxydecanoyl-CoA hydro-lyase (EC 4.2.1.17, 4.2.1.74), encoded by PAM18_1539 or PAM18_1946 or PAM18_3223 or PAM18_3298 or PAM18_3309.
- H(+) + 2 a reduced rubredoxin + NAD(+) ⇌ NADH(2-) + 2 an oxidized rubredoxin in the intracellular. rubredoxin:NAD+ oxidoreductase (EC 1.18.1.1, 1.18.1.3, 1.18.1.4), encoded by PAM18_5469.
- A + dioxygen + a reduced rubredoxin ⇌ H2O + an oxidized rubredoxin + a primary alcohol in the intracellular. Alkane,reduced-rubredoxin:oxygen 1-oxidoreductase (EC 1.14.15.3), encoded by PAM18_2419 or PAM18_3523.
- H2O + an oxidized rubredoxin + omega-hydroxy fatty acid ⇌ dioxygen + a reduced rubredoxin + fatty acid anion in the intracellular. Fatty acid,reduced rubredoxin:oxygen oxidoreductase (omega-hydroxylating) (EC 1.14.15.3), encoded by PAM18_2419 or PAM18_3523.
- H2O + aldehyde + NAD(+) ⇌ 2 H(+) + NADH(2-) + fatty acid anion in the intracellular. Aldehyde:NAD+ oxidoreductase (EC 1.2.1.3, 1.2.1.5), encoded by PAM18_4018 or PAM18_5010.
- H2O + an oxidized flavoprotein + omega-hydroxy fatty acid ⇌ a reduced flavoprotein + dioxygen + fatty acid anion in the intracellular. Fatty acid,reduced-flavoprotein:oxygen oxidoreductase (omega-hydroxylating) (EC 1.14.15.3), encoded by PAM18_2419 or PAM18_3523.
- H(+) + NADH(2-) + 3-oxolauroyl-CoA ⇌ (S)-3-hydroxylauroyl-CoA + NAD(+) in the intracellular. (S)-3-hydroxydodecanoyl-CoA:NAD+ oxidoreductase (EC 1.1.1.211, 1.1.1.35), encoded by PAM18_1946 or PAM18_3309.
- H2O + trans-dodec-2-enoyl-CoA(4-) ⇌ (S)-3-hydroxylauroyl-CoA in the intracellular. (S)-3-Hydroxydodecanoyl-CoA hydro-lyase (EC 4.2.1.17, 4.2.1.74), encoded by PAM18_1539 or PAM18_1946 or PAM18_3223 or PAM18_3298 or PAM18_3309.
- H(+) + NADH(2-) + aldehyde ⇌ NAD(+) + a primary alcohol in the intracellular. primary_alcohol:NAD+ oxidoreductase (EC 1.1.1.1, 1.1.1.71), encoded by PAM18_1317 or PAM18_5547.
- H(+) + NADH(2-) + 3-oxotetradecanoyl-CoA ⇌ (S)-3-hydroxytetradecanoyl-CoA + NAD(+) in the intracellular. (S)-3-Hydroxytetradecanoyl-CoA:NAD+ oxidoreductase (EC 1.1.1.211, 1.1.1.35), encoded by PAM18_1946 or PAM18_3309.
- H2O + trans-tetradec-2-enoyl-CoA ⇌ (S)-3-hydroxytetradecanoyl-CoA in the intracellular. (S)-3-Hydroxytetradecanoyl-CoA hydro-lyase (EC 4.2.1.17, 4.2.1.74), encoded by PAM18_1539 or PAM18_1946 or PAM18_3223 or PAM18_3298 or PAM18_3309.
- H(+) + myristoyl-CoA(4-) + FAD ⇌ H(+) + FADH2 + trans-tetradec-2-enoyl-CoA in the intracellular. Tetradecanoyl-CoA:(acceptor) 2,3-oxidoreductase (EC 1.3.3.6, 1.3.8.7, 1.3.8.8, 1.3.8.9, 1.3.99.-, 1.3.99.13, 1.3.99.3), encoded by PAM18_2148.
- H(+) + lauroyl-CoA(4-) + FAD ⇌ H(+) + FADH2 + trans-dodec-2-enoyl-CoA(4-) in the intracellular. Lauroyl-CoA:(acceptor) 2,3-oxidoreductase (EC 1.3.3.6, 1.3.8.7, 1.3.8.8, 1.3.99.-, 1.3.99.13, 1.3.99.3), encoded by PAM18_2148.
- H(+) + FADH2 + trans-dec-2-enoyl-CoA ⇌ H(+) + decanoyl-CoA + FAD in the intracellular. Decanoyl-CoA:(acceptor) 2,3-oxidoreductase (EC 1.3.3.6, 1.3.8.7, 1.3.8.8, 1.3.99.-, 1.3.99.13, 1.3.99.3), encoded by PAM18_2148.
- H(+) + octanoyl-CoA(4-) + FAD ⇌ H(+) + FADH2 + trans-oct-2-enoyl-CoA in the intracellular. Octanoyl-CoA:oxygen 2-oxidoreductase (EC 1.3.3.6, 1.3.8.7, 1.3.8.8, 1.3.99.-, 1.3.99.13, 1.3.99.3), encoded by PAM18_2148.
- H(+) + FADH2 + trans-hex-2-enoyl-CoA ⇌ H(+) + hexanoyl-CoA + FAD in the intracellular. Hexanoyl-CoA:(acceptor) 2,3-oxidoreductase (EC 1.3.3.6, 1.3.8.1, 1.3.8.7, 1.3.8.8, 1.3.99.-, 1.3.99.13, 1.3.99.2, 1.3.99.3), encoded by PAM18_2148.
- H(+) + crotonoyl-CoA(4-) + FADH2 ⇌ H(+) + butanoyl-CoA + FAD in the intracellular. Butanoyl-CoA:oxygen 2-oxidoreductase (EC 1.3.3.6, 1.3.8.1, 1.3.8.7, 1.3.99.-, 1.3.99.2, 1.3.99.3), encoded by PAM18_2148.
- CoA + 3-oxohexanoyl-CoA ⇌ acetyl-CoA(4-) + butanoyl-CoA in the intracellular. butanoyl-CoA:acetyl-CoA C-butanoyltransferase (EC 2.3.1.155, 2.3.1.16, 2.3.1.9), encoded by PAM18_1015 or PAM18_1396 or PAM18_1511 or PAM18_2485 or PAM18_3044 or PAM18_3310 or PAM18_4894.
- CoA + acetoacetyl-CoA(4-) ⇌ 2 acetyl-CoA(4-) in the intracellular. Acetyl-CoA:acetyl-CoA C-acetyltransferase (EC 2.3.1.16, 2.3.1.9), encoded by PAM18_1015 or PAM18_1396 or PAM18_1511 or PAM18_2485 or PAM18_3044 or PAM18_3310 or PAM18_4894.
- trans,cis-Lauro-2,6-dienoyl-CoA ⇌ cis,cis-3,6-Dodecadienoyl-CoA in the intracellular. cis,cis-3,6-Dodecadienoyl-CoA delta3-cis-delta2-trans-isomerase (EC 5.3.3.8), encoded by PAM18_1946 or PAM18_3309.
- H(+) + CO(2) + crotonoyl-CoA(4-) + FADH2 ⇌ 2 H(+) + glutaryl-CoA(5-) + FAD in the intracellular. Glutaryl-CoA:(acceptor) 2,3-oxidoreductase (decarboxylating) (EC 1.3.8.6, 1.3.99.7), encoded by PAM18_0445.
- diphosphate(3-) + AMP + palmitoyl-CoA ⇌ palmitate + CoA + ATP in the intracellular. Palmitate:CoA ligase (AMP-forming) (EC 6.2.1.12, 6.2.1.3), encoded by PAM18_1668 or PAM18_1669.

Genes: PAM18_2148, PAM18_1946, PAM18_3309, PAM18_1395, PAM18_3419, PAM18_5506, PAM18_1539, PAM18_3223, PAM18_3298, PAM18_1015, PAM18_1396, PAM18_1511, PAM18_2485, PAM18_3044, PAM18_3310, PAM18_4894, PAM18_2419, PAM18_3523, PAM18_5469, PAM18_1317, PAM18_5547, PAM18_0445, PAM18_4018, PAM18_5010, PAM18_1668, PAM18_1669